Vitamin D metabolism in Homo sapiens
Subsystem of Generic genome-scale metabolic model of Homo sapiens (QuantitativeBiology/ai-hackathon-humangem), a genome-scale metabolic model of Homo sapiens. It holds 26 reactions and 8 genes.

- H+ + NADPH + O2 + vitamin D3 => calcidiol + H2O + NADP+ in the mitochondria. calciol,NADPH-hemoprotein reductase:oxygen oxidoreductase (25-hydroxylating) (EC 1.14.13.-), encoded by CYP2E1 or CYP27A1. PMID 7937829.
- calcidiol + H+ + NADPH + O2 => 23s,25-dihydroxyvitamin D3 + H2O + NADP+ in the mitochondria. cytochrome P450 (23s,25-dihydroxyvitamin D3) (EC 1.14.15.16), encoded by CYP24A1. PMID 11012668, 8679605, 24893882.
- 23s,25-dihydroxyvitamin D3 + H+ + NADPH + O2 => 23S,25,26-trihydroxyvitamin D3 + H2O + NADP+ in the mitochondria. cytochrome P450 (23s,25-dihydroxyvitamin D3) (EC 1.14.15.16), encoded by CYP24A1. PMID 11012668, 8679605, 24893882.
- 23S,25,26-trihydroxyvitamin D3 + H+ + NADPH + O2 => 25-hydroxyvitamin D3-26,23-lactol + 2 H2O + NADP+ in the mitochondria. cytochrome P450 (23S,25,26-trihydroxyvitamin D3) (EC 1.14.15.16), encoded by CYP24A1. PMID 11012668, 8679605, 24893882.
- 25-hydroxyvitamin D3-26,23-lactol + H+ + NADPH + O2 => 25-hydroxyvitamin D3-26,23-lactone + 2 H2O + NADP+ in the mitochondria. cytochrome P450 (25-hydroxyvitamin D3-26,23-lactol) (EC 1.14.15.16), encoded by CYP24A1. PMID 11012668, 8679605, 24893882.
- calcidiol + H+ + NADPH + O2 => (24R)-24,25-dihydroxycalciol + H2O + NADP+ in the mitochondria. cytochrome P450 (calcidiol) (EC 1.14.15.16), encoded by CYP24A1. PMID 12466393, 12485911.
- (24R)-24,25-dihydroxycalciol + H+ + NADH + O2 => calcitetrol + H2O + NAD+ in the mitochondria. cytochrome P450 ((24R)-24,25-dihydroxycalciol) (EC 1.14.15.16), encoded by CYP24A1.
- calcitetrol + H+ + NADPH + O2 => 24-oxo-1alpha,25-dihydroxyvitamin D3 + 2 H2O + NADP+ in the mitochondria. cytochrome P450 (calcitetrol) (EC 1.14.15.16), encoded by CYP24A1. PMID 11012668, 8679605, 24893882.
- 24-oxo-1alpha,25-dihydroxyvitamin D3 + H+ + NADPH + O2 => 24-oxo-1alpha,23,25-trihydroxyvitamin D3 + H2O + NADP+ in the mitochondria. cytochrome P450 (24-oxo-1alpha,25-dihydroxyvitamin D3) (EC 1.14.15.16), encoded by CYP24A1. PMID 11012668, 8679605, 24893882.
- (24R)-24,25-dihydroxycalciol + H+ + NADH + O2 => 23S,25,26-trihydroxyvitamin D3 + H2O + NAD+ in the mitochondria. cytochrome P450 ((24R)-24,25-dihydroxycalciol) (EC 3.4.24.16), encoded by CYP24A1. PMID 11012668.
- (24R)-24,25-dihydroxycalciol + H+ + NADPH + O2 => calcitetrol + H2O + NADP+ in the mitochondria. (24R)-24,25-dihydroxycalciol hydroxylation, no gene assigned.
- calcidiol + H+ + NADPH + O2 => calcitriol + H2O + NADP+ in the mitochondria. calcidiol,adrenodoxin:oxygen oxidoreductase (1-hydroxylating) (EC 1.14.15.18), encoded by LRP2 and CUBN and CYP27B1 and GC.
- NADPH + O2 + 24,25,26,27-Tetranor-23-Oxo-Hydroxyvitamin D3 => calcitroic acid + H2O + NADP+ in the cytosol. acetyl-CoA C-acyltransferase (24,25,26,27-Tetranor-23-Oxo-Hydroxyvitamin D3) (EC 2.3.1.16), no gene assigned. PMID 11012668.
- NADPH + O2 + 24,25,26,27-Tetranor-23-Oxo-Hydroxyvitamin D3 => calcitroic acid + H2O + NADP+ in the mitochondria. cytochrome P450 (24,25,26,27-Tetranor-23-Oxo-Hydroxyvitamin D3) (EC 1.14.15.16), encoded by CYP24A1. PMID 11012668.
- H+ + NADPH + O2 + vitamin D2 => 25-hydroxyvitamin D2 + H2O + NADP+ in the mitochondria. cytochrome P450 (vitamin D2) (EC 1.14.15.15), encoded by CYP27A1.
- 25-hydroxyvitamin D2 + H+ + NADPH + O2 => 24R,25-dihyoxyvitamin D2 + H2O + NADP+ in the mitochondria. cytochrome P450 (25-hydroxyvitamin D2) (EC 1.14.15.16), encoded by CYP24A1.
- 24R,25-dihyoxyvitamin D2 + H+ + NADPH + O2 => 1-alpha,24R,25-trihydroxyvitamin D2 + H2O + NADP+ in the mitochondria. 24R,25-dihyoxyvitamin D2 hydroxylation, no gene assigned.
- 25-hydroxyvitamin D2 + H+ + NADPH + O2 => 1-alpha,25-dihydroxyvitamin D2 + H2O + NADP+ in the mitochondria. 25-hydroxyvitamin D2 hydroxylation (EC 1.14.15.18), encoded by LRP2 and CUBN and CYP27B1 and GC.
- 1-alpha,25-dihydroxyvitamin D2 + H+ + NADPH + O2 => 1-alpha,24R,25-trihydroxyvitamin D2 + H2O + NADP+ in the mitochondria. 1-alpha,25-dihydroxyvitamin D2 hydroxylation, no gene assigned.
- lumisterol 3 <=> previtamin D3 in the cytosol. lumisterol 3 to previtamin D3 conversion, no gene assigned.
- previtamin D3 <=> provitamin D3 in the cytosol. previtamin D3 to provitamin D3 conversion, no gene assigned.
- provitamin D3 => vitamin D3 in the cytosol. provitamin D3 to vitamin D3 conversion, no gene assigned.
- H+ + NADPH + O2 + vitamin D3 => calcidiol + H2O + NADP+ in the cytosol. calciol,NADPH-hemoprotein reductase:oxygen oxidoreductase (25-hydroxylating) (EC 1.14.14.24), encoded by CYP2R1. PMID 15465040, 7937829.
- calcidiol + H+ + NADPH + O2 => calcitriol + H2O + NADP+ in the cytosol. calcidiol,adrenodoxin:oxygen oxidoreductase (1-hydroxylating) (EC 1.14.15.18), encoded by LRP2 and CUBN and CYP27B1 and GC. PMID 11856765, 12855575.
- previtamin D3 <=> vitamin D3 in the cytosol. previtamin D3 to vitamin D3 conversion, no gene assigned.
- previtamin D3 <=> tachysterol 3 in the cytosol. previtamin D3 to tachysterol 3 conversion, no gene assigned.

Genes: CYP2R1, CYP2E1, CYP27A1, LRP2, CUBN, CYP27B1, GC, CYP24A1